Lipoic acid metabolism - Enterococcus faecium ATCC 8459 = NRRL B-2354
KEGG pathway efm00785
Organism: Enterococcus faecium ATCC 8459 = NRRL B-2354 (Prokaryotes > Bacteria > Bacilli > Enterococcus)
Projected from a reference pathway through KEGG orthologs, so not all of it need apply to this organism.
Class: Metabolism > Metabolism of cofactors and vitamins

Pyruvate oxidation, pyruvate => acetyl-CoA (module M00307, complete in this genome):
(1) Pyruvate + Thiamin diphosphate => 2-(alpha-Hydroxyethyl)thiamine diphosphate. Pyruvate + Thiamin diphosphate <=> 2-(alpha-Hydroxyethyl)thiamine diphosphate + CO2 (R00014, EC 1.2.4.1). Catalysed by pyruvate dehydrogenase E1 component subunit alpha: M7W_1723; pyruvate dehydrogenase E1 component subunit beta: M7W_1724.
(2) 2-(alpha-Hydroxyethyl)thiamine diphosphate + Enzyme N6-(lipoyl)lysine <=> [Dihydrolipoyllysine-residue acetyltransferase] S-acetyldihydrolipoyllysine + Thiamin diphosphate (R03270, EC 1.2.4.1). Catalysed by pyruvate dehydrogenase E1 component subunit alpha: M7W_1723; pyruvate dehydrogenase E1 component subunit beta: M7W_1724.
(3) [Dihydrolipoyllysine-residue acetyltransferase] S-acetyldihydrolipoyllysine => Acetyl-CoA + Enzyme N6-(dihydrolipoyl)lysine. Acetyl-CoA + Enzyme N6-(dihydrolipoyl)lysine <=> CoA + [Dihydrolipoyllysine-residue acetyltransferase] S-acetyldihydrolipoyllysine (R02569, EC 2.3.1.12). Catalysed by pyruvate dehydrogenase E2 component (dihydrolipoyllysine-residue acetyltransferase): M7W_1725.
* Alternative to steps 1-3: Pyruvate => Acetyl-CoA. Pyruvate + CoA + NAD+ <=> Acetyl-CoA + CO2 + NADH + H+ (R00209, EC 1.2.1.104). Catalysed by pyruvate dehydrogenase E1 component subunit alpha: M7W_1723; pyruvate dehydrogenase E1 component subunit beta: M7W_1724; dihydrolipoyl dehydrogenase: M7W_1726; pyruvate dehydrogenase E2 component (dihydrolipoyllysine-residue acetyltransferase): M7W_1725. Alternatively: 2 Reduced ferredoxin + Acetyl-CoA + CO2 + 2 H+ <=> 2 Oxidized ferredoxin + Pyruvate + CoA (R01196, EC 1.2.7.1). Catalysed by pyruvate-ferredoxin/flavodoxin oxidoreductase: M7W_1240. Alternatively: Pyruvate + CoA + Oxidized flavodoxin <=> Acetyl-CoA + CO2 + Reduced flavodoxin (R10866, EC 1.2.8.1). Catalysed by pyruvate-ferredoxin/flavodoxin oxidoreductase: M7W_1240.
(4) Enzyme N6-(dihydrolipoyl)lysine <=> Enzyme N6-(lipoyl)lysine. Enzyme N6-(dihydrolipoyl)lysine + NAD+ <=> Enzyme N6-(lipoyl)lysine + NADH + H+ (R07618, EC 1.8.1.4). Catalysed by dihydrolipoyl dehydrogenase: M7W_1726.

Further reactions:
* Dihydrolipoylprotein => Enzyme N6-(dihydrolipoyl)lysine. Dihydrolipoylprotein + Lipoyl-carrier protein E2 <=> Glycine cleavage system H + Enzyme N6-(dihydrolipoyl)lysine (R12432, EC 2.3.1.204). Catalysed by lipoyl-[GcvH]:protein N-lipoyltransferase: M7W_926.
* Dihydrolipoylprotein <=> Lipoylprotein. Dihydrolipoylprotein + NAD+ <=> Lipoylprotein + NADH + H+ (R03815, EC 1.8.1.4). Catalysed by dihydrolipoyl dehydrogenase: M7W_1726.
* (R)-Lipoate => Lipoyl-AMP. ATP + (R)-Lipoate <=> Diphosphate + Lipoyl-AMP (R07770, EC 6.3.1.20). Catalysed by lipoate---protein ligase: M7W_2140.
* Octanoic acid => [Lipoyl-carrier protein E2]-N6-octanoyl-L-lysine. ATP + Octanoic acid + Lipoyl-carrier protein E2 <=> [Lipoyl-carrier protein E2]-N6-octanoyl-L-lysine + AMP + Diphosphate (R12429, EC 6.3.1.20). Catalysed by lipoate---protein ligase: M7W_2140.
* (R)-Lipoate => Lipoylprotein. ATP + (R)-Lipoate + Glycine cleavage system H <=> Lipoylprotein + AMP + Diphosphate (R12433, EC 6.3.1.20). Catalysed by lipoate---protein ligase: M7W_2140.
* Dihydrolipoate => Dihydrolipoyl-AMP. ATP + Dihydrolipoate <=> Dihydrolipoyl-AMP + Diphosphate (R12434). Catalysed by lipoate---protein ligase: M7W_2140.
* (R)-Lipoate => Enzyme N6-(lipoyl)lysine. ATP + (R)-Lipoate + Lipoyl-carrier protein E2 <=> Enzyme N6-(lipoyl)lysine + AMP + Diphosphate (R12449, EC 6.3.1.20). Catalysed by lipoate---protein ligase: M7W_2140.

Other genes on the map:
* M7W_733: Glycine cleavage system H protein [K02437]

Modules complete in this genome:
* Pyruvate oxidation, pyruvate => acetyl-CoA (M00307)
